One subsystem of AGORA2 Haemophilus influenzae PittGG, a genome-scale metabolic model of Haemophilus influenzae PittGG, version 2.01: 9 reactions and 8 genes.
Reactions are grouped by the subsystem they have in other AGORA2 strains.

1. D-Fructose 1-Phosphate D-Glyceraldehyde-3-Phosphate-Lyase, EC 4.1.2.13
   D-Fructose 1-phosphate ⇌ Dihydroxyacetone phosphate + D-Glyceraldehyde  (cytoplasm)
   Genes: Haemophilus_influenzae_PittGG__.RAST.CDS.1180

2. L-fuculose 1-phosphate aldolase, EC 4.1.2.17
   L-Fuculose 1-phosphate ⇌ Dihydroxyacetone phosphate + (S)-lactaldehyde  (cytoplasm)
   Genes: Haemophilus_influenzae_PittGG__.RAST.CDS.1408

3. L-fucose isomerase, EC 5.3.1.25
   L-fucose ⇌ L-fuculose  (cytoplasm)
   Genes: Haemophilus_influenzae_PittGG__.RAST.CDS.1412 or Haemophilus_influenzae_PittGG__.RAST.CDS.1413

4. L-fuculokinase, EC 2.7.1.51
   ATP + L-fuculose → ADP + L-Fuculose 1-phosphate + proton  (cytoplasm)
   Genes: Haemophilus_influenzae_PittGG__.RAST.CDS.1411 or Haemophilus_influenzae_PittGG__.RAST.CDS.1410

5. Hexokinase (D-Mannose:ATP), EC 2.7.1.1, 2.7.1.7
   ATP + D-Mannose → ADP + proton + D-Mannose 6-phosphate  (cytoplasm)

6. Mannose-6-Phosphate Isomerase, EC 5.3.1.8
   D-Mannose 6-phosphate ⇌ D-Fructose 6-phosphate  (cytoplasm)

7. Mannose-1-Phosphate Guanylyltransferase (GDP), EC 2.7.7.22
   GDP + proton + D-Mannose 1-phosphate → GDP-alpha-D-mannose(2-) + hydrogenphosphate  (cytoplasm)

8. Phosphomannomutase, irreversible
   D-Mannose 1-phosphate → D-Mannose 6-phosphate  (cytoplasm)
   Genes: Haemophilus_influenzae_PittGG__.RAST.CDS.1446

9. xylose isomerase, EC 5.3.1.5
   D-glucose ⇌ D-Fructose  (cytoplasm)
   Genes: Haemophilus_influenzae_PittGG__.RAST.CDS.1849

Genes: Haemophilus_influenzae_PittGG__.RAST.CDS.1180, Haemophilus_influenzae_PittGG__.RAST.CDS.1412, Haemophilus_influenzae_PittGG__.RAST.CDS.1413, Haemophilus_influenzae_PittGG__.RAST.CDS.1411, Haemophilus_influenzae_PittGG__.RAST.CDS.1410, Haemophilus_influenzae_PittGG__.RAST.CDS.1408, Haemophilus_influenzae_PittGG__.RAST.CDS.1446, Haemophilus_influenzae_PittGG__.RAST.CDS.1849

Subsystem: Fructose and mannose metabolism